Glycolysis / Gluconeogenesis in Homo sapiens
Subsystem of NCI_H226 (SysBioChalmers/EnzymeConstrained_humanModels), a genome-scale metabolic model of Homo sapiens. It holds 36 reactions and 52 genes.

1. HMR_3905, EC 1.1.1.1, 1.1.1.71
   ethanol + NAD+ -> acetaldehyde + H+ + NADH  (cytosol)
   Genes: ADHFE1 or ADH6 or PTGR3 or ADH5
   Evidence: PMID 10868354, 12491384, 12818203, 14674758, 15289102, 15299346, 15327949, 15682493, 15713978

2. HMR_4283, EC 1.2.1.5
   acetaldehyde + H2O + NADP+ -> acetate + 2 H+ + NADPH  (cytosol)
   Genes: ALDH3B1 or ALDH1A3
   Evidence: PMID 16411662, 2060039, 7779080, 8155713, 8605195, 9228057

3. HMR_4097, EC 6.2.1.1
   acetate + ATP + CoA -> acetyl-CoA + AMP + PPi  (cytosol)
   Genes: ACSS2
   Evidence: PMID 10843999, 11150295, 2884217, 4737256, 5995

4. HMR_4133, EC 6.2.1.1
   acetate + ATP + H+ -> acetyl adenylate + PPi  (cytosol)
   Genes: ACSS2
   Evidence: PMID 10843999, 14086739, 238571, 2901103

5. HMR_4108, EC 6.2.1.1
   acetyl adenylate + CoA -> acetyl-CoA + AMP + H+  (cytosol)
   Genes: ACSS2
   Evidence: PMID 10843999, 14086739, 238571, 2901103

6. HMR_3907, EC 1.1.1.2
   ethanol + NADP+ -> acetaldehyde + H+ + NADPH  (cytosol)
   Genes: AKR1A1

7. HMR_4281, EC 1.1.1.27
   H+ + NADH + pyruvate <-> L-lactate + NAD+  (peroxisome)
   Genes: LDHB or LDHA or UEVLD
   Evidence: PMID 12042361, 17045662, 7449128, 9927705

8. HMR_8357, EC 1.2.1.3
   acetaldehyde + H2O + NAD+ -> acetate + 2 H+ + NADH  (mitochondria)
   Genes: ALDH3A2 or ALDH2 or ALDH1B1 or ALDH9A1 or ALDH7A1

9. HMR_4360, EC 1.2.1.49
   H2O + methylglyoxal + NADP+ -> 2 H+ + NADPH + pyruvate  (cytosol)
   Genes: PTGR3
   Evidence: PMID 20958, 4383524, 4391087, 6014, 7107625, 7107626, 7144586, 7763257, 7993370

10. HMR_4388, EC 1.1.1.27
   H+ + NADH + pyruvate <-> L-lactate + NAD+  (cytosol)
   Genes: LDHB or LDHA or UEVLD
   Evidence: PMID 12042361, 17045662, 7449128, 9927705

11. HMR_4363, EC 4.2.1.11
   2-phospho-D-glycerate <-> H2O + PEP  (cytosol)
   Genes: ENO1 or ENO3 or ENO2
   Evidence: PMID 3536714, 7357031

12. HMR_4358, EC 2.7.1.40
   ADP + H+ + PEP -> ATP + pyruvate  (cytosol)
   Genes: PKM or TMEM54 or HCN3
   Evidence: PMID 1009117, 7154942

13. HMR_4365, EC 5.4.2.11
   2-phospho-D-glycerate <-> 3-phospho-D-glycerate  (cytosol)
   Genes: PGAM1 or BPGM
   Evidence: PMID 2840859, 6322090, 9688259

14. HMR_4368, EC 2.7.2.3
   1,3-bisphospho-D-glycerate + ADP <-> 3-phospho-D-glycerate + ATP  (cytosol)
   Genes: PGK1 or MIA3
   Evidence: PMID 367367, 4203909

15. HMR_4370, EC 3.6.1.7
   1,3-bisphospho-D-glycerate + H2O -> 3-phospho-D-glycerate + H+ + Pi  (cytosol)
   Genes: ACYP1 or ACYP2

16. HMR_4371, EC 5.4.2.1, 5.4.2.4
   1,3-bisphospho-D-glycerate -> 2,3-bisphospho-D-glycerate + H+  (cytosol)
   Genes: PGAM1 or BPGM

17. HMR_4372, EC 3.1.3.13
   2,3-bisphospho-D-glycerate + H2O -> 3-phospho-D-glycerate + Pi  (cytosol)
   Genes: BPGM

18. HMR_4373, EC 1.2.1.12
   1,3-bisphospho-D-glycerate + H+ + NADH <-> GAP + NAD+ + Pi  (cytosol)
   Genes: GAPDH
   Evidence: PMID 12027953, 14993695, 3370218, 7144574

19. HMR_4375, EC 4.1.2.13
   DHAP + GAP <-> fructose-1,6-bisphosphate  (cytosol)
   Genes: ALDOC or ALDOA or LOC112694756
   Evidence: PMID 10641038, 10797566, 12417303, 12676688, 1392515, 2752067

20. HMR_4391, EC 5.3.1.1
   DHAP <-> GAP  (cytosol)
   Genes: TPI1
   Evidence: PMID 1168838, 15262334, 15522269, 1959537, 2339591

21. HMR_4396, EC 5.4.2.2, 5.4.2.5, 5.4.2.6, 5.2.2.2
   glucose-1-phosphate <-> glucose-6-phosphate  (cytosol)
   Genes: PGM1 or PGM2
   Evidence: PMID 600270

22. HMR_4381, EC 5.3.1.9
   fructose-6-phosphate <-> glucose-6-phosphate  (cytosol)
   Genes: GPI
   Evidence: PMID 2272676, 2843500

23. Alpha-D-Glucose 6-Phosphate Ketol-Isomerase (HMR_7748), EC 5.3.1.9
   beta-D-glucose-6-phosphate <-> glucose-6-phosphate  (cytosol)
   Genes: GPI

24. HMR_4521, EC 3.1.3.9
   glucose-6-phosphate + H2O -> glucose + Pi  (endoplasmic reticulum)
   Genes: G6PC3
   Evidence: PMID 12101013, 12485600, 1662952, 6291517, 6321405, 6935637

25. HMR_6410, EC 1.2.4.1
   H+ + lipoamide + pyruvate -> CO2 + S-acetyldihydrolipoamide  (mitochondria)
   Genes: PDHA1 and PDHB
   Evidence: PMID 18032470, 2323578, 2748588

26. HMR_6412, EC 2.3.1.12
   CoA + S-acetyldihydrolipoamide -> acetyl-CoA + dihydrolipoamide  (mitochondria)
   Genes: DLD and PDHA1 and DLAT and PDHB
   Evidence: PMID 12108679, 14741190

27. HMR_7745, EC 5.1.3.3
   beta-D-glucose <-> glucose  (cytosol)
   Genes: GALM

28. HMR_4394, EC 2.7.1.1, 2.7.1.2, 2.7.1.147
   ATP + glucose -> ADP + glucose-6-phosphate + H+  (cytosol)
   Genes: HKDC1 or HK1 or ADPGK or HK2
   Evidence: PMID 16906315, 7061426, 7150652, 8717435

29. HMR_7746, EC 2.7.1.1, 2.7.1.2
   ATP + beta-D-glucose -> ADP + beta-D-glucose-6-phosphate + H+  (cytosol)
   Genes: HKDC1 or HK1 or HK2

30. Beta-D-Glucose 6-Phosphate Ketol-Isomerase (HMR_7749), EC 5.3.1.9
   beta-D-glucose-6-phosphate <-> fructose-6-phosphate  (cytosol)
   Genes: GPI

31. HMR_4379, EC 2.7.1.11
   ATP + fructose-6-phosphate -> ADP + fructose-1,6-bisphosphate + H+  (cytosol)
   Genes: PFKP or PFKL or PFKM
   Evidence: PMID 12049998, 5667967

32. HMR_4301, EC 2.7.1.11
   fructose-6-phosphate + UTP -> fructose-1,6-bisphosphate + H+ + UDP  (cytosol)
   Genes: PFKP or PFKL or PFKM or CFAP410
   Evidence: PMID 11945275, 4276999

33. HMR_7747, EC 2.7.1.147
   ADP + beta-D-glucose -> AMP + beta-D-glucose-6-phosphate + H+  (cytosol)
   Genes: ADPGK

34. HMR_8360, EC 1.11.1.6
   ethanol + H2O2 -> acetaldehyde + 2 H2O  (peroxisome)
   Genes: CAT

35. Glycerol-3-Phosphate Dehydrogenase (FAD), Mitochondrial (G3PD2m), EC 1.1.99.5
   FAD [mitochondria] + sn-glycerol-3-phosphate [cytosol] -> DHAP [cytosol] + FADH2 [mitochondria]
   Genes: GPD2
   Evidence: PMID 11385633, 8549872

36. HMR_4355, EC 4.1.2.13
   DHAP + erythrose-4-phosphate -> sedoheptulose-1,7-bisphosphate  (cytosol)
   Genes: ALDOC or ALDOA or LOC112694756
   Evidence: PMID 10214945, 2198022, 4052378, 4084320, 6952783